Arginine and proline metabolism in Marichromatium purpuratum 984
Subsystem of KBase model GCF_000224005.2, a genome-scale metabolic model of Marichromatium purpuratum 984. It holds 18 reactions and 14 genes.
The model file names no subsystems; reactions are grouped by the subsystem or pathway that their identifiers have in BiGG, VMH, KEGG or MetaCyc, so a group may be only a fragment of its pathway.

reaction | equation | compartment | EC | gene rule | PMID
N2-Acetyl-L-ornithine:2-oxoglutarate aminotransferase | 2-Oxoglutarate + N-Acetylornithine <-> L-Glutamate + 2-Acetamido-5-oxopentanoate | cytosol | 2.6.1.11 | MARPU_RS14410 | -
ATP:L-glutamate 5-phosphotransferase | ATP + L-Glutamate <-> ADP + L-Glutamyl 5-phosphate | cytosol | 2.7.2.11 | MARPU_RS03240 | -
L-glutamate-5-semialdehyde:NADP+ 5-oxidoreductase (phosphorylating) | NADPH + H+ + L-Glutamyl 5-phosphate -> NADP + Phosphate + L-Glutamate5-semialdehyde | cytosol | 1.2.1.41 | MARPU_RS00900 | -
L-glutamate 5-semialdehyde dehydratase (spontaneous) | L-Glutamate5-semialdehyde -> H2O + H+ + 1-Pyrroline-5-carboxylate | cytosol | - | - | -
L-Proline:NADP+ 5-oxidoreductase | NADP + L-Proline <-> NADPH + 2 H+ + 1-Pyrroline-5-carboxylate | cytosol | 1.5.1.2 | MARPU_RS15795 | -
L-Proline:NAD+ 5-oxidoreductase | NAD + L-Proline <-> NADH + 2 H+ + 1-Pyrroline-5-carboxylate | cytosol | 1.5.1.2 | MARPU_RS15795 | -
Acetyl-CoA:L-glutamate N-acetyltransferase | Acetyl-CoA + L-Glutamate -> CoA + H+ + N-Acetyl-L-glutamate | cytosol | 2.3.1.1 | MARPU_RS10235 and MARPU_RS13915 | -
N2-Acetyl-L-ornithine:L-glutamate N-acetyltransferase | L-Glutamate + N-Acetylornithine <-> Ornithine + N-Acetyl-L-glutamate | cytosol | 2.3.1.35 | MARPU_RS13915 | -
N2-Acetyl-L-ornithine amidohydrolase | H2O + N-Acetylornithine <-> Acetate + Ornithine | cytosol | 3.5.1.14, 3.5.1.16 | MARPU_RS15510 | -
Carbamoyl-phosphate:L-ornithine carbamoyltransferase | Ornithine + Carbamoylphosphate -> Phosphate + H+ + Citrulline | cytosol | 2.1.3.3 | MARPU_RS14415 | -
L-ornithine carboxy-lyase (putrescine-forming) | Ornithine + H+ -> CO2 + Putrescine | cytosol | 4.1.1.17 | - | -
ATP:N-acetyl-L-glutamate 5-phosphotransferase | ATP + N-Acetyl-L-glutamate <-> ADP + n-acetylglutamyl-phosphate | cytosol | 2.7.2.8 | MARPU_RS15760 | -
N-acetyl-L-glutamate-5-semialdehyde:NADP+ 5-oxidoreductase (phosphrylating) | NADPH + H+ + n-acetylglutamyl-phosphate -> NADP + Phosphate + 2-Acetamido-5-oxopentanoate | cytosol | 1.2.1.38 | MARPU_RS01290 | -
4-Guanidinobutanamide amidohydrolase | H2O + 4-Guanidinobutanamide -> NH3 + 4-Guanidinobutanoate | cytosol | 3.5.1.4 | MARPU_RS13240 | -
L-arginine carboxy-lyase (agmatine-forming) | L-Arginine + H+ -> CO2 + Agmatine | cytosol | 4.1.1.19 | MARPU_RS00510 | -
Agmatine iminohydrolase | H2O + Agmatine -> NH3 + N-Carbamoylputrescine | cytosol | 3.5.3.12 | MARPU_RS03990 | -
4-Aminobutyraldehyde:NAD+ oxidoreductase | H2O + NADP + 4-Aminobutanal -> NADPH + 2 H+ + GABA | cytosol | 1.2.1.3 | MARPU_RS13385 | -
4-aminobutanal:NAD+ 1-oxidoreductase | H2O + NAD + 4-Aminobutanal -> NADH + 2 H+ + GABA | cytosol | 1.2.1.-, 1.2.1.19, 1.2.1.3 | MARPU_RS13385 | -